Cardiolipin Biosynthesis CL(15:0/i-16:0/20:0/22:0) (SMP0279572)

Organism: Mus musculus
Category: Metabolite Pathway / Metabolic

Description:
Cardiolipin (CL) is an important component of the inner mitochondrial membrane where it constitutes about 20% of the total lipid composition. It is essential for the optimal function of numerous enzymes that are involved in mitochondrial energy metabolism (Wikipedia). Cardiolipin biosynthesis occurs mainly in the mitochondria, but there also exists an alternative synthesis route for CDP-diacylglycerol that takes place in the endoplasmic reticulum. This second route may supplement this pathway. All membrane-localized enzymes are coloured dark green in the image. First, dihydroxyacetone phosphate (or glycerone phosphate) from glycolysis is used by the cytosolic enzyme glycerol-3-phosphate dehydrogenase [NAD(+)] to synthesize sn-glycerol 3-phosphate. Second, the mitochondrial outer membrane enzyme glycerol-3-phosphate acyltransferase esterifies an acyl-group to the sn-1 position of sn-glycerol 3-phosphate to form 1-acyl-sn-glycerol 3-phosphate (lysophosphatidic acid or LPA). Third, the enzyme 1-acyl-sn-glycerol-3-phosphate acyltransferase converts LPA into phosphatidic acid (PA or 1,2-diacyl-sn-glycerol 3-phosphate) by esterifying an acyl-group to the sn-2 position of the glycerol backbone. PA is then transferred to the inner mitochondrial membrane to continue cardiolipin synthesis. Fourth, magnesium-dependent phosphatidate cytidylyltransferase catalyzes the conversion of PA into CDP-diacylglycerol. Fifth, CDP-diacylglycerol--glycerol-3-phosphate 3-phosphatidyltransferase synthesizes phosphatidylglycerophosphate (PGP). Sixth, phosphatidylglycerophosphatase and protein-tyrosine phosphatase dephosphorylates PGP to form phosphatidylglycerol (PG). Last, cardiolipin synthase catalyzes the synthesis of cardiolipin by transferring a phosphatidyl group from a second CDP-diacylglycerol to PG. It requires a divalent metal cation cofactor.

Proteins:
Glycerol-3-phosphate dehydrogenase [NAD(+)], cytoplasmic (Gpd1, P13707); Glycerol-3-phosphate dehydrogenase [NAD(+)], cytoplasmic (Gpd1, Q5DTS5); 1-Acyl-sn-glycerol-3-phosphate acyltransferase epsilon (Agpat5, Q9D1E8); 1-acyl-sn-glycerol-3-phosphate acyltransferase epsilon (Agpat5, Q8CGN6); Phosphatidate cytidylyltransferase 2 (Cds2, Q99L43); Phosphatidate cytidylyltransferase 2 (Cds2, Q6NSU1); CDP-diacylglycerol--glycerol-3-phosphate 3-phosphatidyltransferase, mitochondrial (Pgs1, Q8BHF7); CDP-diacylglycerol--glycerol-3-phosphate 3-phosphatidyltransferase, mitochondrial (Pgs1, Q8R4R7); Phosphatidylglycerophosphatase and protein-tyrosine phosphatase 1 (Ptpmt1, Q66GT5); Phosphatidylglycerophosphatase and protein-tyrosine phosphatase 1 (Ptpmt1, Q9D622); Glycerol-3-phosphate acyltransferase; Cardiolipin synthase

Genes in the diagram:
Gpam, Crls1

Metabolites:
CDP-DG(20:0/22:0); Coenzyme A; Cytidine monophosphate; Cytidine triphosphate; Dihydroxyacetone phosphate; Glycerol 3-phosphate; Hydrogen Ion; Isohexadecanoyl-CoA; LysoPA(15:0/0:0); NAD; NADH; Pentadecanoyl-CoA; PG(16:0/16:0); Phosphate; Pyrophosphate; Water

Reactions among these elements:
1. Dihydroxyacetone phosphate + NADH => Glycerol 3-phosphate + NAD; enzyme: Glycerol-3-phosphate dehydrogenase [NAD(+)], cytoplasmic (Gpd1)
2. Pentadecanoyl-CoA + Glycerol 3-phosphate => Coenzyme A + LysoPA(15:0/0:0); enzyme: Glycerol-3-phosphate acyltransferase (Gpam), glycerol-3-phosphate acyltransferase

References:
PMID 3027100, PMID 3755721, PMID 3015943, PMID 1721057, PMID 16682971, PMID 16141072